One subsystem of Path2Models BMID000000140820, a genome-scale metabolic model of Coxiella burnetii (strain CbuK_Q154): 7 reactions and 6 genes.
The model assigns no subsystems; reactions are grouped by the KEGG pathway of their KEGG reaction, so a group may be only a fragment of its pathway. Arrows are two-way because the pipeline did not curate directions.

1. D-glyceraldehyde-3-phosphate aldose-ketose-isomerase, EC 5.3.1.1
   glycerone phosphate <-> D-glyceraldehyde 3-phosphate  (intracellular)
   Genes: CbuK_0582 or MetaCyc_GHWU_580_MONOMER
   KEGG R01015

2. 1D-myo-Inositol 3-phosphate phosphohydrolase, EC 3.1.3.25
   H2O + 1D-myo-inositol 3-phosphate(2-) <-> myo-inositol + phosphate  (intracellular)
   Genes: CbuK_1000
   KEGG R01187

3. 1D-myo-Inositol 4-phosphate phosphohydrolase, EC 3.1.3.25
   H2O + 1D-myo-inositol 4-phosphate(2-) <-> myo-inositol + phosphate  (intracellular)
   Genes: CbuK_1000
   KEGG R01186

4. 1D-myo-Inositol 1-phosphate phosphohydrolase, EC 3.1.3.25
   H2O + 1D-myo-inositol 1-phosphate(2-) <-> myo-inositol + phosphate  (intracellular)
   Genes: CbuK_1000 or MetaCyc_GHWU_998_MONOMER
   KEGG R01185

5. 1-Phosphatidyl-1D-myo-inositol-4,5-bisphosphate inositoltrisphosphohydrolase, EC 3.1.4.11
   H2O + 1-phosphatidyl-1D-myo-inositol 3,4-bisphosphate <-> H(+) + 1D-myo-inositol 1,4,5-trisphosphate + 1,2-diacyl-sn-glycerol  (intracellular)
   KEGG R03435

6. 3-Oxopropanoate:NAD+ oxidoreductase (decarboxylating, CoA-acetylating), EC 1.2.1.-, 1.2.1.18, 1.2.1.27
   CoA + 3-oxopropanoate + NAD(+) <-> NADH(2-) + CO(2) + acetyl-CoA(4-)  (intracellular)
   Genes: CbuK_0910
   KEGG R00705

7. 3-Oxopropanoate:NADP+ oxidoreductase (decarboxylating, CoA-acetylating), EC 1.2.1.-, 1.2.1.18
   CO(2) + acetyl-CoA(4-) + NADPH <-> CoA + 3-oxopropanoate + NADP(+)  (intracellular)
   Genes: CbuK_0910 or MetaCyc_GHWU_908_MONOMER
   KEGG R00706

Subsystem: Inositol phosphate metabolism